One subsystem of 16bestgem Phaeodactylum tricornutum, a genome-scale metabolic model of Phaeodactylum tricornutum: 7 reactions and 12 genes.

reaction | equation | compartment | EC | gene rule | PMID
Phytoceramidase | a very-long-chain (2'R)-2'-hydroxy-phytoceramide + H2O -> a phytosphingosine + a very-long-chain (2R)-2-hydroxy fatty acid | cytosol | - | PHATRDRAFT_20082 | -
RXN-13733 | a dihydroceramide + H2O <-> sphinganine + a carboxylate | cytosol | - | PHATRDRAFT_20082 | -
ATP:sphinganine 1-phosphotransferase | sphinganine + ATP -> H+ + sphinganine 1-phosphate + ADP | cytosol | - | PHATRDRAFT_44806 | -
Sphinganine-1-phosphate pamlmitaldehyde-lyase | sphinganine 1-phosphate -> hexadecanal + O-phosphoethanolamine | cytosol | - | PHATRDRAFT_15730 | -
Palmitate:CoA ligase (AMP-forming) | palmitate + coenzyme A + ATP -> palmitoyl-CoA + diphosphate + AMP | cytosol | - | (PHATRDRAFT_46146) or (PHATR_54151) or (PHATRDRAFT_45510) or (PHATRDRAFT_12420) or (PHATRDRAFT_46248) or (PHATRDRAFT_45164) or (PHATRDRAFT_17720) or (PHATRDRAFT_20143) or (PHATRDRAFT_9896) | -
PHS kinase | ATP + phytosphingosine -> H+ + phytosphingosine (C18) 1-phosphate + ADP | cytosol | - | PHATRDRAFT_44806 | -
RXN-13729 | phytosphingosine (C18) 1-phosphate -> (R)-2-hydroxyhexadecanal + O-phosphoethanolamine | cytosol | - | PHATRDRAFT_15730 | -

Subsystem: ceramide and sphingolipid recycling and degradation (yeast)